Pathway: Metabolic pathways - Bactrocera dorsalis (oriental fruit fly) (part 5 of 9)
KEGG pathway bdr01100
Organism: Bactrocera dorsalis (oriental fruit fly) (Eukaryotes > Animals > Insects > Diptera)
The steps and any description are KEGG's general ones. This genome's genes are matched to them by orthology.

Dermatan sulfate degradation (module M00076, partly present)
(4) (GalNAc)2 (GlcA)1 (S)2 <=> (GalNAc)2 (GlcA)1 (S)1. G12336 + H2O <=> G13043 + Sulfate (R07823, EC 3.1.6.12). Catalysed by arylsulfatase B: 105224017, 105226674.
(5) (GalNAc)2 (GlcA)1 (S)1 <=> DWA-2. Reaction R07824. No gene is listed for this step.

Glycogen biosynthesis, glucose-1P => glycogen/starch (module M00854, partly present)
(1) D-Glucose 1-phosphate <=> UDP-glucose. Reaction R00289 (UGP), as in step 3 of module M00549.
(2) UDP-glucose <=> Amylose. UDP-glucose + Amylose <=> UDP + Amylose (R00292, EC 2.4.1.11). Catalysed by glycogen synthase: GlyS (105223312).
(3) From the substrate of step 1: D-Glucose 1-phosphate <=> ADP-glucose. Reaction R00948. No gene is listed for this step.
(4) ADP-glucose <=> Amylose. Reaction R02421. No gene is listed for this step.
(5) Amylose <=> Starch (R02110, EC 2.4.1.18). Catalysed by 1,4-alpha-glucan branching enzyme: AGBE (105228655).

CMP-Neu5Ac/Neu5Gc biosynthesis, animals, UDP-GlcNAc => CMP-Neu5Ac => CMP-Neu5Gc (module M00955, partly present)
(1) UDP-N-acetyl-alpha-D-glucosamine <=> N-Acetyl-D-mannosamine. Reaction R00414. No gene is listed for this step.
(2) N-Acetyl-D-mannosamine <=> N-Acetyl-D-mannosamine 6-phosphate. Reaction R02705. No gene is listed for this step.
(3) N-Acetyl-D-mannosamine 6-phosphate <=> N-Acetylneuraminate 9-phosphate. N-Acetylneuraminate 9-phosphate + Orthophosphate <=> N-Acetyl-D-mannosamine 6-phosphate + Phosphoenolpyruvate + H2O (R04435, EC 2.5.1.56, 2.5.1.57). Catalysed by sialic acid synthase: NANS (105230863).
(4) N-Acetylneuraminate 9-phosphate <=> N-Acetylneuraminate. N-Acetylneuraminate 9-phosphate + H2O <=> N-Acetylneuraminate + Orthophosphate (R01805, EC 3.1.3.29). Catalysed by N-acylneuraminate-9-phosphatase: 105228805.
(5) N-Acetylneuraminate <=> CMP-N-acetylneuraminate. CTP + N-Acetylneuraminate <=> Diphosphate + CMP-N-acetylneuraminate (R01117, EC 2.7.7.43). Catalysed by N-acylneuraminate/3-deoxy-D-glycero-D-galacto-nononate cytidylyltransferase: Csas (105233016).
(6) CMP-N-acetylneuraminate <=> CMP-N-glycoloylneuraminate. Reaction R01115. No gene is listed for this step.

C19-Steroid hormone biosynthesis, pregnenolone => testosterone => dihydrotestosterone (module M00976, partly present)
(1) Pregnenolone <=> 17alpha-Hydroxypregnenolone. Reaction R03783. No gene is listed for this step.
(2) 17alpha-Hydroxypregnenolone <=> Dehydroepiandrosterone. Reaction R08517. No gene is listed for this step.
(3) Dehydroepiandrosterone <=> Androstenedione. Dehydroepiandrosterone + NAD+ <=> Androstenedione + NADH + H+ (R01837, EC 1.1.1.145, 5.3.3.1). Catalysed by 3beta-hydroxy-Delta5-steroid dehydrogenase / steroid Delta-isomerase: 105225278.
(4) Androstenedione <=> Testosterone. Testosterone + NAD+ <=> Androstenedione + NADH + H+ (R01836, EC 1.1.1.239). Catalysed by 17beta-estradiol 17-dehydrogenase / 3alpha(17beta)-hydroxysteroid dehydrogenase (NAD+) / 3-oxoacyl-[acyl-carrier protein] reductase alpha subunit: 105233924.
(5) Testosterone <=> Dihydrotestosterone. Dihydrotestosterone + NADP+ <=> Testosterone + NADPH + H+ (R02497, EC 1.3.1.22). Catalysed by 3-oxo-5-alpha-steroid 4-dehydrogenase 3 / polyprenol reductase: 105223089.

Inositol phosphate metabolism, Ins(1,3,4)P3 => phytate (module M00132, partly present)
(1) 1D-myo-Inositol 1,3,4-trisphosphate <=> 1D-myo-Inositol 1,3,4,6-tetrakisphosphate. Reaction R03429. No gene is listed for this step.
(2) 1D-myo-Inositol 1,3,4,6-tetrakisphosphate <=> 1D-myo-Inositol 1,3,4,5,6-pentakisphosphate. ATP + 1D-myo-Inositol 1,3,4,6-tetrakisphosphate <=> ADP + 1D-myo-Inositol 1,3,4,5,6-pentakisphosphate (R03478, EC 2.7.1.140). Catalysed by inositol-polyphosphate multikinase: Ipk2 (105222759).
(3) 1D-myo-Inositol 1,3,4,5,6-pentakisphosphate <=> Phytic acid. Phytic acid + ADP <=> 1D-myo-Inositol 1,3,4,5,6-pentakisphosphate + ATP (R05202, EC 2.7.1.158). Catalysed by inositol-pentakisphosphate 2-kinase: Ipk1 (105225450).

GABA biosynthesis, eukaryotes, putrescine => GABA (module M00135, partly present)
(1) Putrescine <=> N-Acetylputrescine. Reaction R01156. No gene is listed for this step.
(2) N-Acetylputrescine <=> N4-Acetylaminobutanal. N-Acetylputrescine + H2O + Oxygen <=> N4-Acetylaminobutanal + Ammonia + Hydrogen peroxide (R04025, EC 1.4.3.4). Catalysed by monoamine oxidase: shps (125779983).
(3) N4-Acetylaminobutanal <=> 4-Acetamidobutanoate. N4-Acetylaminobutanal + NAD+ + H2O <=> 4-Acetamidobutanoate + NADH + H+ (R05050, EC 1.2.1.3). Catalysed by aldehyde dehydrogenase (NAD+): 105224514, Aldh; aldehyde dehydrogenase family 7 member A1: Aldh7A1.
(4) 4-Acetamidobutanoate <=> 4-Aminobutanoate. Reaction R01987. No gene is listed for this step.

Glycosaminoglycan biosynthesis, chondroitin sulfate backbone (module M00058, partly present)
(1) (Gal)2 (GlcA)1 (Xyl)1 (Ser)1 <=> (Gal)2 (GalNAc)1 (GlcA)1 (Xyl)1 (Ser)1. Reaction R05929. No gene is listed for this step.
(2) (Gal)2 (GalNAc)1 (GlcA)1 (Xyl)1 (Ser)1 <=> (Gal)2 (GalNAc)1 (GlcA)2 (Xyl)1 (Ser)1. UDP-D-glucuronate + G00158 <=> UDP + G00159 (R05931, EC 2.4.1.226). Catalysed by chondroitin polymerizing factor: Chpf (105226957); chondroitin sulfate synthase: Chsy (105225525).
(3) (Gal)2 (GalNAc)1 (GlcA)2 (Xyl)1 (Ser)1 <=> (Gal)2 (GalNAc)2 (GlcA)2 (Xyl)1 (Ser)1. UDP-N-acetyl-D-galactosamine + G00159 <=> UDP + G00160 (R05932, EC 2.4.1.175). Catalysed by chondroitin polymerizing factor: Chpf; chondroitin sulfate synthase: Chsy.

Phosphatidylcholine (PC) biosynthesis, choline => PC (module M00090, partly present)
(1) Choline <=> Choline phosphate. ATP + Choline <=> ADP + Choline phosphate (R01021, EC 2.7.1.32). Catalysed by choline/ethanolamine kinase: 125777759, 125780255.
(2) Choline phosphate <=> CDP-choline. CTP + Choline phosphate <=> Diphosphate + CDP-choline (R01890, EC 2.7.7.15). Catalysed by choline-phosphate cytidylyltransferase: 105232666.
(3) CDP-choline <=> Phosphatidylcholine. Reaction R01321. No gene is listed for this step.

Phosphatidylethanolamine (PE) biosynthesis, PA => PS => PE (module M00093, partly present)
(1) Phosphatidate <=> CDP-diacylglycerol. CTP + Phosphatidate <=> Diphosphate + CDP-diacylglycerol (R01799, EC 2.7.7.41). Catalysed by phosphatidate cytidylyltransferase: Cds (105222459).
(2) CDP-diacylglycerol <=> Phosphatidylserine. Reaction R01800. No gene is listed for this step.
(3) Phosphatidylserine <=> Phosphatidylethanolamine. Phosphatidylserine <=> Phosphatidylethanolamine + CO2 (R02055, EC 4.1.1.65). Catalysed by phosphatidylserine decarboxylase: Pisd (105227610).

Further reactions
(25R)-3alpha,7alpha,12alpha-Trihydroxy-5beta-cholestan-26-oyl-CoA <=> (25S)-3alpha,7alpha,12alpha-Trihydroxy-5beta-cholestan-26-oyl-CoA (R08734, EC 5.1.99.4). Catalysed by alpha-methylacyl-CoA racemase: Amacr (105227678).
(25R)-3alpha,7alpha-Dihydroxy-5beta-cholestanoyl-CoA <=> (25S)-3alpha,7alpha-Dihydroxy-5beta-cholestanoyl-CoA (R08739, EC 5.1.99.4). Catalysed by alpha-methylacyl-CoA racemase: Amacr.
4,4-Dimethyl-5alpha-cholesta-8,14,24-trien-3beta-ol <=> 14-Demethyllanosterol. 14-Demethyllanosterol + NADP+ <=> 4,4-Dimethyl-5alpha-cholesta-8,14,24-trien-3beta-ol + NADPH + H+ (R05639, EC 1.3.1.70). Catalysed by Delta14-sterol reductase (lamin-B receptor): LBR (105223860).
OPC8-CoA <=> trans-2-Enoyl-OPC8-CoA. OPC8-CoA + FAD <=> trans-2-Enoyl-OPC8-CoA + FADH2 (R07888, EC 1.3.3.6). Catalysed by acyl-CoA oxidase: 105224054, 105229168, 105229169, 105229192, 105230729, ACOX1, Acox3.
OPC6-CoA <=> trans-2-Enoyl-OPC6-CoA. OPC6-CoA + FAD <=> trans-2-Enoyl-OPC6-CoA + FADH2 (R07892, EC 1.3.3.6). Catalysed by acyl-CoA oxidase: 105224054, 105229168, 105229169, 105229192, 105230729, ACOX1, Acox3.
OPC4-CoA <=> trans-2-Enoyl-OPC4-CoA. OPC4-CoA + FAD <=> trans-2-Enoyl-OPC4-CoA + FADH2 (R07896, EC 1.3.3.6). Catalysed by acyl-CoA oxidase: 105224054, 105229168, 105229169, 105229192, 105230729, ACOX1, Acox3.
4-Coumarate <=> p-Coumaroyl-CoA. ATP + 4-Coumarate + CoA <=> AMP + Diphosphate + p-Coumaroyl-CoA (R01616, EC 6.2.1.12). Catalysed by 4-coumarate--CoA ligase: 105227613.
Pyruvate <=> Oxaloacetate. ATP + Pyruvate + HCO3- <=> ADP + Orthophosphate + Oxaloacetate (R00344, EC 6.4.1.1). Catalysed by pyruvate carboxylase: PCB (105222325).
Citrate <=> Acetyl-CoA. ATP + Citrate + CoA <=> ADP + Orthophosphate + Acetyl-CoA + Oxaloacetate (R00352, EC 2.3.3.8). Catalysed by ATP citrate (pro-S)-lyase: ATPCL (105229145).
2-Oxoglutarate <=> L-Glutamate. L-Glutamate + NADP+ + H2O <=> 2-Oxoglutarate + Ammonia + NADPH + H+ (R00248, EC 1.4.1.3). Catalysed by glutamate dehydrogenase (NAD(P)+): Gdh (105222926), bb8 (105224061).
D-Erythrose 4-phosphate + Glycerone phosphate <=> Sedoheptulose 1,7-bisphosphate. Sedoheptulose 1,7-bisphosphate <=> Glycerone phosphate + D-Erythrose 4-phosphate (R01829, EC 4.1.2.13). Catalysed by fructose-bisphosphate aldolase, class I: 105222413, Ald1, 125777471.
3-Methyl-2-oxobutanoic acid <=> L-Valine. L-Valine + 2-Oxoglutarate <=> 3-Methyl-2-oxobutanoic acid + L-Glutamate (R01214, EC 2.6.1.42). Catalysed by branched-chain amino acid aminotransferase: Bcat.
(S)-3-Methyl-2-oxopentanoic acid <=> L-Isoleucine. L-Isoleucine + 2-Oxoglutarate <=> (S)-3-Methyl-2-oxopentanoic acid + L-Glutamate (R02199, EC 2.6.1.42). Catalysed by branched-chain amino acid aminotransferase: Bcat.
Dolichyl phosphate D-mannose + [Protein]-L-serine <=> (Man)1 (Ser/Thr)1. Dolichyl phosphate D-mannose + [Protein]-L-serine <=> Dolichyl phosphate + G13027 (R07620, EC 2.4.1.109). Catalysed by dolichyl-phosphate-mannose-protein mannosyltransferase: rt (105227401), twisted (105227653).
(GalNAc)1 (GlcNAc)1 (Man)1 (Rib-ol)1 (P)2 (Ser/Thr)1 <=> (GalNAc)1 (GlcNAc)1 (Man)1 (Rib-ol)2 (P)3 (Ser/Thr)1. G13093 + CDP-ribitol <=> G13094 + CMP (R12295, EC 2.7.8.-). Catalysed by fukutin-related protein: 105227789.
(GalNAc)1 (GlcNAc)1 (Man)1 (Rib-ol)2 (Xyl)1 (P)3 (Ser/Thr)1 <=> (GalNAc)1 (GlcA)1 (GlcNAc)1 (Man)1 (Rib-ol)2 (Xyl)1 (P)3 (Ser/Thr)1. G13095 + UDP-D-glucuronate <=> G13096 + UDP (R12296, EC 2.4.1.-). Catalysed by beta-1,4-glucuronyltransferase 1: 105228140.
D-Glycerate <=> 2-Phospho-D-glycerate. D-Glycerate + ATP <=> 2-Phospho-D-glycerate + ADP (R08572, EC 2.7.1.165). Catalysed by glycerate 2-kinase: 105225112.
L-Glutamate <=> L-Glutamyl-tRNA(Glu). tRNA(Glu) + L-Glutamate + ATP <=> L-Glutamyl-tRNA(Glu) + Diphosphate + AMP (R05578, EC 6.1.1.17). Catalysed by glutamyl-tRNA synthetase: GluRS-m (105226483); bifunctional glutamyl/prolyl-tRNA synthetase: GluProRS (105232615).
Malonyl-[acp] methyl ester <=> 3-Ketoglutaryl-[acp] methyl ester. Malonyl-[acp] methyl ester + Malonyl-[acyl-carrier protein] <=> 3-Ketoglutaryl-[acp] methyl ester + CO2 + Acyl-carrier protein (R10115, EC 2.3.1.179). Catalysed by 3-oxoacyl-[acyl-carrier-protein] synthase II: 105234158.
Glutaryl-[acp] methyl ester <=> 3-Ketopimeloyl-[acp] methyl ester. Glutaryl-[acp] methyl ester + Malonyl-[acyl-carrier protein] <=> 3-Ketopimeloyl-[acp] methyl ester + CO2 + Acyl-carrier protein (R10119, EC 2.3.1.179). Catalysed by 3-oxoacyl-[acyl-carrier-protein] synthase II: 105234158.
Uridine <=> alpha-D-Ribose 1-phosphate. Uridine + Orthophosphate <=> Uracil + alpha-D-Ribose 1-phosphate (R01876, EC 2.4.2.3). Catalysed by uridine phosphorylase: 105231050, 105231863, 105233253.
Riboflavin <=> FMN. ATP + Riboflavin <=> ADP + FMN (R00549, EC 2.7.1.26). Catalysed by riboflavin kinase: Rfk (105222717).
FMN <=> FAD. ATP + FMN <=> Diphosphate + FAD (R00161, EC 2.7.7.2). Catalysed by FAD synthetase: Flad1 (105232117).
5-Methoxy-2-methyl-3-(all-trans-polyprenyl)benzene-1,4-diol <=> 3-Demethylubiquinol. 5-Methoxy-2-methyl-3-(all-trans-polyprenyl)benzene-1,4-diol + Reduced acceptor + Oxygen <=> 3-Demethylubiquinol + Acceptor + H2O (R12067, EC 1.14.99.60). Catalysed by 3-demethoxyubiquinol 3-hydroxylase: Coq7.
L-Cystathionine <=> L-Homocysteine. L-Cystathionine + H2O <=> L-Homocysteine + Ammonia + Pyruvate (R01286, EC 4.4.1.13). Catalysed by kynurenine---oxoglutarate transaminase / cysteine-S-conjugate beta-lyase / glutamine---phenylpyruvate transaminase: Kyat (105226067).
5-Carboxy-2-pentenoyl-CoA <=> (3S)-3-Hydroxyadipyl-CoA. 5-Carboxy-2-pentenoyl-CoA + H2O <=> (3S)-3-Hydroxyadipyl-CoA (R06942, EC 4.2.1.17). Catalysed by enoyl-CoA hydratase: Echs1; enoyl-CoA hydratase / long-chain 3-hydroxyacyl-CoA dehydrogenase: Mtpalpha.
D-Fructose 6-phosphate <=> D-Mannose 6-phosphate. D-Mannose 6-phosphate <=> D-Fructose 6-phosphate (R00772, EC 5.3.1.8). Catalysed by mannose-6-phosphate isomerase: Mpi (105222613), 105224220.
Oxaloacetate <=> L-Aspartate. L-Aspartate + 2-Oxoglutarate <=> Oxaloacetate + L-Glutamate (R00355, EC 2.6.1.1). Catalysed by aspartate aminotransferase, cytoplasmic: Got1; aspartate aminotransferase, mitochondrial: 105224405, 105224406.
Pyruvate <=> L-Alanine. L-Alanine + 2-Oxoglutarate <=> Pyruvate + L-Glutamate (R00258, EC 2.6.1.2). Catalysed by alanine transaminase: 105224377.
7,8-Dihydroneopterin 3'-triphosphate <=> 6-Carboxy-5,6,7,8-tetrahydropterin. 7,8-Dihydroneopterin 3'-triphosphate + H2O <=> 6-Carboxy-5,6,7,8-tetrahydropterin + Acetaldehyde + Triphosphate (R09959, EC 4.1.2.50). Catalysed by 6-pyruvoyltetrahydropterin/6-carboxytetrahydropterin synthase: purple.
Acetate <=> Acetyl-CoA. ATP + Acetate + CoA <=> AMP + Diphosphate + Acetyl-CoA (R00235, EC 6.2.1.1). Catalysed by acetyl-CoA synthetase: AcCoAS (105227980).
2-Oxo-3-hydroxy-4-phosphobutanoate <=> O-Phospho-4-hydroxy-L-threonine. O-Phospho-4-hydroxy-L-threonine + 2-Oxoglutarate <=> 2-Oxo-3-hydroxy-4-phosphobutanoate + L-Glutamate (R05085, EC 2.6.1.52). Catalysed by phosphoserine aminotransferase: 105227571.
Pyridoxine phosphate <=> Pyridoxal phosphate. Pyridoxine phosphate + Oxygen <=> Hydrogen peroxide + Pyridoxal phosphate (R00278, EC 1.4.3.5). Catalysed by pyridoxamine 5'-phosphate oxidase: sgll (105230296).
Thiamin monophosphate <=> Thiamine. Thiamin monophosphate + H2O <=> Thiamine + Orthophosphate (R02135, EC 3.1.3.1, 3.1.3.2). Catalysed by alkaline phosphatase: 105221960, 105221961, 105221963, 105224718, Alp10, 105224767, 105226111, Alp12, 105226410, 105226411, Alp4, Alp13, Alp6, 125778722; low molecular weight phosphotyrosine protein phosphatase: 105226348, Argp (105226349).
Thiamine <=> Thiamin diphosphate. ATP + Thiamine <=> AMP + Thiamin diphosphate (R00619, EC 2.7.6.2). Catalysed by thiamine pyrophosphokinase: 105230243.
L-Tryptophan <=> Tryptamine. L-Tryptophan <=> Tryptamine + CO2 (R00685, EC 4.1.1.105, 4.1.1.28). Catalysed by aromatic-L-amino-acid/L-tryptophan decarboxylase: 105222255.
17alpha-Hydroxypregnenolone <=> 17alpha-Hydroxyprogesterone. 17alpha-Hydroxypregnenolone + NAD+ <=> 17alpha-Hydroxyprogesterone + NADH + H+ (R03327, EC 1.1.1.145, 5.3.3.1). Catalysed by 3beta-hydroxy-Delta5-steroid dehydrogenase / steroid Delta-isomerase: 105225278.
Pregnenolone <=> Progesterone. Pregnenolone + NAD+ <=> Progesterone + NADH + H+ (R02216, EC 1.1.1.145, 5.3.3.1). Catalysed by 3beta-hydroxy-Delta5-steroid dehydrogenase / steroid Delta-isomerase: 105225278.
[Protein]-L-serine + UDP-N-acetyl-D-galactosamine <=> Tn antigen. UDP-N-acetyl-D-galactosamine + [Protein]-L-serine <=> UDP + Tn antigen (R05907, EC 2.4.1.41). Catalysed by polypeptide N-acetylgalactosaminyltransferase: Pgant8 (105223971), Pgant5 (105224387), Pgant3 (105224641), 105225146, 105225147, 105226423, Pgant9 (105226683), 105226711, Pgant7 (105226964), Pgant1 (105228935), Pgant2 (105229249), Pgant35A (105232417), 105233760.
Tn antigen <=> Thomsen-Friedenreich antigen. UDP-D-galactose + Tn antigen <=> UDP + Thomsen-Friedenreich antigen (R05908, EC 2.4.1.122). Catalysed by glycoprotein-N-acetylgalactosamine 3-beta-galactosyltransferase: 105223970, 105225670, 105225671, 105225673, 105225674, 105229056, 105230265, 105230324, 105231016, 125778888.
L-Threonine <=> 2-Oxobutanoate. L-Threonine <=> 2-Oxobutanoate + Ammonia (R00996, EC 4.3.1.19). Catalysed by threonine dehydratase: 105227647, 125775327.
L-Cystathionine <=> L-Cysteine. L-Cystathionine + H2O <=> L-Cysteine + Ammonia + 2-Oxobutanoate (R01001, EC 4.4.1.1). Catalysed by cystathionine gamma-lyase: Cth (105229601).
L-Tyrosine <=> Tyramine. L-Tyrosine <=> Tyramine + CO2 (R00736, EC 4.1.1.28). Catalysed by aromatic-L-amino-acid/L-tryptophan decarboxylase: 105222255.
(2R)-3-Sulfolactate <=> 3-Sulfopyruvate. (2R)-3-Sulfolactate + NAD+ <=> 3-Sulfopyruvate + NADH + H+ (R07136, EC 1.1.1.37). Catalysed by malate dehydrogenase: Mdh1, 105232450; malate dehydrogenase: Mdh2, 105227817, 105232353.
N-Acetylornithine <=> L-Ornithine. N-Acetylornithine + H2O <=> Acetate + L-Ornithine (R00669, EC 3.5.1.14). Catalysed by aminoacylase: 105229765, 125778319.
L-Aspartate <=> beta-Alanine. L-Aspartate <=> beta-Alanine + CO2 (R00489, EC 4.1.1.11, 4.1.1.15). Catalysed by glutamate decarboxylase: Gad1; sulfinoalanine decarboxylase / aspartate 1-decarboxylase: black (105223729), 105229437.
Acetoacetate <=> (R)-3-Hydroxybutanoate. (R)-3-Hydroxybutanoate + NAD+ <=> Acetoacetate + NADH + H+ (R01361, EC 1.1.1.30). Catalysed by 3-hydroxybutyrate dehydrogenase: 105231959, sro (105232606).
L-Serine <=> Pyruvate. L-Serine <=> Pyruvate + Ammonia (R00220, EC 4.3.1.19). Catalysed by threonine dehydratase: 105227647, 125775327.
3-Aminopropanal <=> beta-Alanine. 3-Aminopropanal + NAD+ + H2O <=> beta-Alanine + NADH + H+ (R00904, EC 1.2.1.3, 1.2.1.5). Catalysed by aldehyde dehydrogenase (NAD+): 105224514, Aldh; aldehyde dehydrogenase (NAD(P)+): Aldh-III (105228960); aldehyde dehydrogenase family 7 member A1: Aldh7A1.
N-Acetyl-alpha-D-galactosamine 1-phosphate <=> UDP-N-acetyl-D-galactosamine. UTP + N-Acetyl-alpha-D-galactosamine 1-phosphate <=> Diphosphate + UDP-N-acetyl-D-galactosamine (R10183, EC 2.7.7.83). Catalysed by UDP-N-acetylglucosamine/UDP-N-acetylgalactosamine diphosphorylase: mmy.
(S)-Malate <=> Pyruvate + CO2. (S)-Malate + NADP+ <=> Pyruvate + CO2 + NADPH + H+ (R00216, EC 1.1.1.40). Catalysed by malate dehydrogenase (oxaloacetate-decarboxylating)(NADP+): Men-b (105225827), Men (105234168).
Sulfate <=> Adenylyl sulfate. ATP + Sulfate <=> Diphosphate + Adenylyl sulfate (R00529, EC 2.7.7.4). Catalysed by 3'-phosphoadenosine 5'-phosphosulfate synthase: Papss (105233392).
Adenylyl sulfate <=> 3'-Phosphoadenylyl sulfate. ATP + Adenylyl sulfate <=> ADP + 3'-Phosphoadenylyl sulfate (R00509, EC 2.7.1.25). Catalysed by 3'-phosphoadenosine 5'-phosphosulfate synthase: Papss.
2,5-Dioxopentanoate <=> 2-Oxoglutarate. 2,5-Dioxopentanoate + NADP+ + H2O <=> 2-Oxoglutarate + NADPH + H+ (R00264, EC 1.2.1.3). Catalysed by aldehyde dehydrogenase (NAD+): 105224514, Aldh.
Phenylpyruvate <=> L-Phenylalanine. L-Phenylalanine + 2-Oxoglutarate <=> Phenylpyruvate + L-Glutamate (R00694, EC 2.6.1.1, 2.6.1.5). Catalysed by tyrosine aminotransferase: Tat; aspartate aminotransferase, cytoplasmic: Got1; aspartate aminotransferase, mitochondrial: 105224405, 105224406.
1-Acylglycerol <=> Glycerol. 1-Acylglycerol + H2O <=> Glycerol + Fatty acid (R01351, EC 3.1.1.23). Catalysed by abhydrolase domain-containing protein 16A: 105224470.
L-Glutamate 5-semialdehyde <=> L-Glutamate. L-Glutamate 5-semialdehyde + NADP+ + H2O <=> L-Glutamate + NADPH + H+ (R13148, EC 1.2.1.88). Catalysed by 1-pyrroline-5-carboxylate dehydrogenase: P5CDh1 (105224253), P5CDh2 (105232585).
Sarcosine <=> Glycine. Sarcosine + Tetrahydrofolate + Electron-transferring flavoprotein <=> Glycine + 5,10-Methylenetetrahydrofolate + Reduced electron-transferring flavoprotein (R00611, EC 1.5.8.3). Catalysed by sarcosine dehydrogenase: Sardh (105228945).
D-Mannose 6-phosphate <=> 3-Deoxy-D-glycero-D-galacto-non-2-ulopyranosonate 9-phosphate. Phosphoenolpyruvate + D-Mannose 6-phosphate + H2O <=> 3-Deoxy-D-glycero-D-galacto-non-2-ulopyranosonate 9-phosphate + Orthophosphate (R11439, EC 2.5.1.132). Catalysed by sialic acid synthase: NANS.
3-Deoxy-D-glycero-D-galacto-non-2-ulopyranosonate <=> CMP-3-deoxy-D-glycero-D-galacto-non-2-ulopyranosonate. CTP + 3-Deoxy-D-glycero-D-galacto-non-2-ulopyranosonate <=> Diphosphate + CMP-3-deoxy-D-glycero-D-galacto-non-2-ulopyranosonate (R11441, EC 2.7.7.92). Catalysed by N-acylneuraminate/3-deoxy-D-glycero-D-galacto-nononate cytidylyltransferase: Csas.
UDP-glucuronate <=> UDP-D-xylose. UDP-glucuronate <=> UDP-D-xylose + CO2 (R01384, EC 4.1.1.35). Catalysed by UDP-glucuronate decarboxylase: Uxs (105228005).
myo-Inositol <=> D-Glucuronate. myo-Inositol + Oxygen <=> D-Glucuronate + H2O (R01184, EC 1.13.99.1). Catalysed by inositol oxygenase: 105226135.
N-Acetyl-D-glucosamine <=> N-Acetyl-D-glucosamine 6-phosphate. ATP + N-Acetyl-D-glucosamine <=> ADP + N-Acetyl-D-glucosamine 6-phosphate (R01201, EC 2.7.1.59). Catalysed by N-acetylglucosamine kinase: 105230995.
N-Acylsphingosine <=> Glucosylceramide. UDP-glucose + N-Acylsphingosine <=> UDP + Glucosylceramide (R01497, EC 2.4.1.80). Catalysed by ceramide glucosyltransferase: GlcT (105224621).
Betaine aldehyde <=> Betaine. Betaine aldehyde + NAD+ + H2O <=> Betaine + NADH + 2 H+ (R02565, EC 1.2.1.8). Catalysed by aldehyde dehydrogenase family 7 member A1: Aldh7A1.
Betaine aldehyde <=> Betaine. Betaine aldehyde + NADP+ + H2O <=> Betaine + NADPH + 2 H+ (R02566, EC 1.2.1.8). Catalysed by aldehyde dehydrogenase family 7 member A1: Aldh7A1.
Lactosylceramide <=> Globotriaosylceramide. UDP-D-galactose + Lactosylceramide <=> UDP + Globotriaosylceramide (R05960, EC 2.4.1.228). Catalysed by lactosylceramide 4-alpha-galactosyltransferase: 105230193.
Hexadecanoic acid <=> Palmitoyl-CoA. ATP + Hexadecanoic acid + CoA <=> AMP + Palmitoyl-CoA + Diphosphate (R01280, EC 6.2.1.3). Catalysed by long-chain-fatty-acid---CoA ligase: Acsl (105222296), 105227870; long-chain-fatty-acid---CoA ligase: bgm (105232303), 105232304, 105232305, 105232306.
Ubiquinone + NADH + H+ => Ubiquinol + NAD+. Ubiquinone + NADH + H+ + 4 H+ <=> Ubiquinol + NAD+ + 4 H+ (R11945, EC 7.1.1.2). Catalysed by NADH-ubiquinone oxidoreductase chain 1: ND1 (4657581); NADH-ubiquinone oxidoreductase chain 2: ND2 (4657582); NADH-ubiquinone oxidoreductase chain 3: ND3 (4657571); NADH-ubiquinone oxidoreductase chain 4: 125780289, ND4 (4657570); NADH-ubiquinone oxidoreductase chain 4L: ND4L (4657578); NADH-ubiquinone oxidoreductase chain 5: 125780313, ND5 (4657576); NADH-ubiquinone oxidoreductase chain 6: 125779684, ND6 (4657579); NADH dehydrogenase (ubiquinone) Fe-S protein 1: ND-75 (105228229); NADH dehydrogenase (ubiquinone) Fe-S protein 2: ND-49L (105229603), ND-49 (105233130); NADH dehydrogenase (ubiquinone) Fe-S protein 3: ND-30 (105224477); NADH dehydrogenase (ubiquinone) Fe-S protein 7: ND-20 (105228231); NADH dehydrogenase (ubiquinone) Fe-S protein 8: ND-23 (105225981); NADH dehydrogenase (ubiquinone) flavoprotein 1: 105223380, ND-51 (105227337); NADH dehydrogenase (ubiquinone) flavoprotein 2: ND-24 (105222868).
Ubiquinone + Succinate <=> Ubiquinol + Fumarate (R13223, EC 1.3.5.1). Catalysed by succinate dehydrogenase (ubiquinone) flavoprotein subunit: SdhA, 105228673; succinate dehydrogenase (ubiquinone) iron-sulfur subunit: SdhBL, SdhB.
D-Ribose 5-phosphate <=> 5-Phospho-alpha-D-ribose 1-diphosphate. ATP + D-Ribose 5-phosphate <=> AMP + 5-Phospho-alpha-D-ribose 1-diphosphate (R01049, EC 2.7.6.1). Catalysed by ribose-phosphate pyrophosphokinase: Prps (105225599).
(Glc)3 (GlcNAc)2 (Man)9 (PP-Dol)1 + Protein asparagine <=> Dolichyl diphosphate + (Glc)3 (GlcNAc)2 (Man)9 (Asn)1. Protein asparagine + G00008 <=> Dolichyl diphosphate + G00009 (R05976, EC 2.4.99.18). Catalysed by dolichyl-diphosphooligosaccharide---protein glycosyltransferase subunit 4: 105230675; dolichyl-diphosphooligosaccharide---protein glycosyltransferase: Stt3A (105224362), Stt3B (105224598); dolichyl-diphosphooligosaccharide---protein glycosyltransferase subunit 1 (ribophorin I): 105233566; dolichyl-diphosphooligosaccharide---protein glycosyltransferase subunit 2 (ribophorin II): OstDelta (105230695); dolichyl-diphosphooligosaccharide---protein glycosyltransferase subunit DAD1/OST2: Dad1 (109579495); dolichyl-diphosphooligosaccharide---protein glycosyltransferase subunit DDOST/WBP1: Ost48 (105222757).
ADP + Orthophosphate <=> ATP + H2O. ATP + H2O <=> ADP + Orthophosphate (R00086, EC 3.6.1.15). Catalysed by nucleoside-triphosphatase: 105231360.
Malonyl-[acyl-carrier protein] + Hexadecanoyl-[acp] <=> 3-Oxostearoyl-[acp]. Hexadecanoyl-[acp] + Malonyl-[acyl-carrier protein] <=> 3-Oxostearoyl-[acp] + Acyl-carrier protein + CO2 (R07762, EC 2.3.1.179, 2.3.1.199). Catalysed by 3-oxoacyl-[acyl-carrier-protein] synthase II: 105234158; elongation of very long chain fatty acids protein 6: Baldspot (105232684).
Tetradecanoyl-[acp] <=> Tetradecanoic acid. Tetradecanoyl-[acp] + H2O <=> Acyl-carrier protein + Tetradecanoic acid (R08159, EC 3.1.2.14). Catalysed by fatty acid synthase, animal type: 105226031, FASN1, 105234016.
Hexadecanoyl-[acp] <=> Hexadecanoic acid. Hexadecanoyl-[acp] + H2O <=> Acyl-carrier protein + Hexadecanoic acid (R01706, EC 2.3.1.85). Catalysed by fatty acid synthase, animal type: 105226031, FASN1, 105234016.
Hexadecanoic acid <=> Palmitoyl-CoA. Palmitoyl-CoA + H2O <=> CoA + Hexadecanoic acid (R01274, EC 3.1.2.22). Catalysed by palmitoyl-protein thioesterase: Ppt1 (105224915).
Palmitoyl-CoA + Retinol <=> CoA + Retinyl palmitate (R02367, EC 2.3.1.76). Catalysed by diacylglycerol O-acyltransferase 1: mdy.
Retinol <=> Retinal. Retinol + NAD+ <=> Retinal + NADH + H+ (R02124, EC 1.1.1.1, 1.1.1.105). Catalysed by alcohol dehydrogenase: 105232983, 105232985; S-(hydroxymethyl)glutathione dehydrogenase / alcohol dehydrogenase: Fdh (105230943); all-trans-retinol dehydrogenase (NAD+): 105224204, 105229342.
Links Retinol and Retinyl ester. Acyl-CoA + Retinol <=> CoA + Retinyl ester (R02366, EC 2.3.1.76). Catalysed by diacylglycerol O-acyltransferase 1: mdy.
11-cis-Retinol <=> 11-cis-Retinyl palmitate. Palmitoyl-CoA + 11-cis-Retinol <=> CoA + 11-cis-Retinyl palmitate (R08381, EC 2.3.1.76). Catalysed by diacylglycerol O-acyltransferase 1: mdy.
Retinol <=> Retinal. Retinol + NADP+ <=> Retinal + NADPH + H+ (R08379, EC 1.1.1.300, 1.1.1.-). Catalysed by dehydrogenase/reductase SDR family member 4: Dhrs4 (105232906).
CoA <=> Acyl-carrier protein. CoA + Apo-[acyl-carrier protein] <=> Adenosine 3',5'-bisphosphate + Acyl-carrier protein (R01625, EC 2.7.8.-). Catalysed by 4'-phosphopantetheinyl transferase: 105225041.
Malonyl-CoA <=> Very-long-chain 3-oxoacyl-CoA. Very-long-chain acyl-CoA + Malonyl-CoA <=> Very-long-chain 3-oxoacyl-CoA + CO2 + CoA (R10825, EC 2.3.1.199). Catalysed by elongation of very long chain fatty acids protein 6: Baldspot; elongation of very long chain fatty acids protein 4: 105226450, 105226451, 105232809, 125777435, 125778916.
Acetoacetyl-CoA <=> Acetoacetate. Succinyl-CoA + Acetoacetate <=> Succinate + Acetoacetyl-CoA (R00410, EC 2.8.3.5). Catalysed by 3-oxoacid CoA-transferase: SCOT (105230074).
Cholesterol <=> 7-Dehydrocholesterol. Cholesterol + Oxygen + NADH + H+ <=> 7-Dehydrocholesterol + NAD+ + 2 H2O (R11007, EC 1.14.19.21). Catalysed by cholesterol 7-desaturase: nvd (109579336).
Cholesterol <=> 7-Dehydrocholesterol. Cholesterol + Oxygen + NADPH + H+ <=> 7-Dehydrocholesterol + NADP+ + 2 H2O (R11008, EC 1.14.19.21). Catalysed by cholesterol 7-desaturase: nvd.
Carnosine <=> beta-Alanyl-N(pi)-methyl-L-histidine. S-Adenosyl-L-methionine + Carnosine <=> S-Adenosyl-L-homocysteine + beta-Alanyl-N(pi)-methyl-L-histidine (R02144, EC 2.1.1.22). Catalysed by carnosine N-methyltransferase: 105232128.
beta-Alanine <=> Carnosine. Carnosine + H2O <=> beta-Alanine + L-Histidine (R01166, EC 3.4.13.18). Catalysed by cytosolic nonspecific dipeptidase: Cndp2 (105225790).
3-Oxopropanoate <=> beta-Alanine. beta-Alanine + 2-Oxoglutarate <=> 3-Oxopropanoate + L-Glutamate (R00908, EC 2.6.1.19). Catalysed by 4-aminobutyrate aminotransferase / (S)-3-amino-2-methylpropionate transaminase: Gabat.
Propanoyl-CoA <=> 2-Methylacetoacetyl-CoA. Propanoyl-CoA + Acetyl-CoA <=> CoA + 2-Methylacetoacetyl-CoA (R00927, EC 2.3.1.16). Catalysed by acetyl-CoA acyltransferase 2: yip2; acetyl-CoA acyltransferase: Mtpbeta.
Propanoyl-CoA <=> Enzyme N6-(S-propyldihydrolipoyl)lysine. Propanoyl-CoA + Enzyme N6-(dihydrolipoyl)lysine <=> CoA + Enzyme N6-(S-propyldihydrolipoyl)lysine (R10998, EC 2.3.1.168). Catalysed by 2-oxoisovalerate dehydrogenase E2 component (dihydrolipoyl transacylase): Dbct.
L-Glutamate <=> L-Glutamine. L-Glutamine + H2O <=> L-Glutamate + Ammonia (R00256, EC 3.5.1.2, 6.3.5.5). Catalysed by glutaminase: GLS (105233848); carbamoyl-phosphate synthase / aspartate carbamoyltransferase / dihydroorotase: rudimentary.
2-Oxoglutaramate <=> 2-Oxoglutarate. 2-Oxoglutaramate + H2O <=> 2-Oxoglutarate + Ammonia (R00269, EC 3.5.1.3). Catalysed by omega-amidase: 105233262.
2-Oxoglutarate <=> L-Glutamate. 2 L-Glutamate + NAD+ <=> L-Glutamine + 2-Oxoglutarate + NADH + H+ (R00093, EC 1.4.1.14). Catalysed by glutamate synthase (NADH): 105232888.
L-Glutamate <=> (S)-1-Pyrroline-5-carboxylate. (S)-1-Pyrroline-5-carboxylate + NAD+ + 2 H2O <=> L-Glutamate + NADH + H+ (R00707, EC 1.2.1.88). Catalysed by 1-pyrroline-5-carboxylate dehydrogenase: P5CDh1, P5CDh2.
2-Oxoglutarate <=> L-Glutamate. L-Glutamate + NAD+ + H2O <=> 2-Oxoglutarate + Ammonia + NADH + H+ (R00243, EC 1.4.1.3). Catalysed by glutamate dehydrogenase (NAD(P)+): Gdh, bb8.
Glycine + 2-Oxoglutarate <=> Glyoxylate + L-Glutamate. Glycine + H2O + Oxygen <=> Glyoxylate + Ammonia + Hydrogen peroxide (R00366, EC 1.4.3.3). Catalysed by D-amino-acid oxidase: Daao2 (105226309).
Glyoxylate <=> Glycolate. Glycolate + NADP+ <=> Glyoxylate + NADPH + H+ (R00465, EC 1.1.1.79). Catalysed by glyoxylate/hydroxypyruvate reductase: 105226050.
(4R)-4-Hydroxy-2-oxoglutarate <=> L-erythro-4-Hydroxyglutamate. L-erythro-4-Hydroxyglutamate + 2-Oxoglutarate <=> (4R)-4-Hydroxy-2-oxoglutarate + L-Glutamate (R05052, EC 2.6.1.1). Catalysed by aspartate aminotransferase, cytoplasmic: Got1; aspartate aminotransferase, mitochondrial: 105224405, 105224406.
L-erythro-4-Hydroxyglutamate <=> L-1-Pyrroline-3-hydroxy-5-carboxylate. L-1-Pyrroline-3-hydroxy-5-carboxylate + NAD+ + 2 H2O <=> L-erythro-4-Hydroxyglutamate + NADH + H+ (R04444, EC 1.2.1.88). Catalysed by 1-pyrroline-5-carboxylate dehydrogenase: P5CDh1, P5CDh2.
L-erythro-4-Hydroxyglutamate <=> L-1-Pyrroline-3-hydroxy-5-carboxylate. L-1-Pyrroline-3-hydroxy-5-carboxylate + NADP+ + 2 H2O <=> L-erythro-4-Hydroxyglutamate + NADPH + H+ (R04445, EC 1.2.1.88). Catalysed by 1-pyrroline-5-carboxylate dehydrogenase: P5CDh1, P5CDh2.
